One subsystem of Model Exported from COBRA Toolbox (emilpaulitz/PCM), a genome-scale metabolic model of an organism or community that the file does not name: 9 reactions and 11 genes.

1. 6-Phosphogluconolactonase, EC 3.1.1.31
   H2O, water + Glucono-delta-lactone-6-phosphate -> H+, proton + 6-Phospho-D-gluconate  (chloroplast)
   Genes: LOC102586717 or LOC102598227 or LOC102599432

2. ATP:D-fructose-6-phosphate 1-phosphotransferase, EC 2.7.1.11
   Adenosine 5-triphosphate + H+, proton + D-Fructose 6-phosphate -> Adenosine 5-diphosphate + Fructose 1,6-bisphosphate  (chloroplast)
   Genes: LOC102586088 or lcl_NW_006239010.1_prot_XP_006346747.1_10892

3. D-Ribose 1,5-phosphomutase, EC 5.4.2.2
   alpha-D-Ribose 1-phosphate <-> 2 H+, proton + D-Ribose 5-phosphate  (chloroplast)
   Genes: LOC102585015 or lcl_NW_006239332.1_prot_NP_001275281.1_30819

4. 6PG dehydrogenase, EC 1.1.1.44
   NAD+ + 6-Phospho-D-gluconate <-> NADH + CO2, carbon dioxide + Ribulose 5-phosphate  (chloroplast)
   Genes: lcl_NW_006239253.1_prot_XP_006360699.1_28339

5. 6PG dehydrogenase, EC 1.1.1.44
   NADP+ + 6-Phospho-D-gluconate <-> NADPH + CO2, carbon dioxide + Ribulose 5-phosphate  (chloroplast)
   Genes: lcl_NW_006239253.1_prot_XP_006360699.1_28339

6. beta-D-glucose:NAD+ 1-oxoreductase, EC 1.1.1.47
   NAD+ + beta-D-Glucose -> NADH + H+, proton + D-Glucono-1,5-lactone  (chloroplast)
   Genes: lcl_NW_006239173.1_prot_NP_001275038.1_24535 or lcl_NW_006239259.1_prot_NP_001275072.1_28580
   Note: Evidence and GPR from Uniprot or BRENDA

7. D-glucono-1,5-lactone lactonohydrolase, EC 3.1.1.17
   H2O, water + D-Glucono-1,5-lactone -> D-Gluconic acid  (chloroplast)
   Note: Evidence and GPR from Uniprot or BRENDA

8. ATP:D-gluconate 6-phosphotransferase, EC 2.7.1.12
   Adenosine 5-triphosphate + D-Gluconic acid -> Adenosine 5-diphosphate + 2 H+, proton + 6-Phospho-D-gluconate  (chloroplast)
   Genes: Potri.019G048200
   Note: Evidence and GPR from Uniprot or BRENDA

9. beta-D-glucose:NADP+ 1-oxoreductase, EC 1.1.1.47
   NADP+ + beta-D-Glucose -> NADPH + H+, proton + D-Glucono-1,5-lactone  (chloroplast)
   Genes: lcl_NW_006239173.1_prot_NP_001275038.1_24535 or lcl_NW_006239259.1_prot_NP_001275072.1_28580
   Note: Evidence and GPR from Uniprot or BRENDA

Subsystem: Pentose phosphate pathway